Aminosugar metabolism in Bradyrhizobium japonicum USDA 124
Subsystem of AGORA2 Bradyrhizobium japonicum USDA 124, a genome-scale metabolic model of Bradyrhizobium japonicum USDA 124, version 2.01. It holds 13 reactions and 24 genes.

- N-acetyl-D-glucosamine 6-phosphate(2-) + H2O → Acetate + D-Glucosamine 6-phosphate in the cytosol. N-Acetylglucosamine-6-Phosphate Deacetylase (EC 3.5.1.25), encoded by B370_RS0126605.
- D-Glucosamine 6-phosphate + H2O → D-Fructose 6-phosphate + Ammonium in the cytosol. Glucosamine-6-Phosphate Deaminase (EC 3.5.99.6), encoded by B370_RS0126590.
- D-Fructose 6-phosphate + L-glutamine → D-Glucosamine 6-phosphate + L-glutamate in the cytosol. Glutamine-Fructose-6-Phosphate Transaminase (EC 2.6.1.16), encoded by 1038862.3.1323.peg or 1038862.3.8224.peg.
- N,N-diacetylchitobiose + H2O ⇌ 2 N-acetyl-D-glucosamine in the cytosol. Hexosaminidase (EC 3.2.1.52), encoded by B370_RS0141400.
- CDPglucose → CDP-4-dehydro-6-deoxy-D-glucose + H2O in the cytosol. CDPglucose 4,6-hydro-lyase (EC 4.2.1.45), encoded by B370_RS0112500.
- N-Acetyl-D-glucosamine 1-phosphate + H+ + UTP → Diphosphate + UDP-N-acetyl-alpha-D-glucosamine(2-) in the cytosol. UDP-N-Acetylglucosamine Diphosphorylase (EC 2.7.7.23), encoded by 1038862.3.1326_5_4.peg.
- UDP-N-acetyl-alpha-D-glucosamine(2-) ⇌ UDP-N-acetyl-D-mannosamine in the cytosol. UDP-N-acetylglucosamine 2-epimerase (EC 5.1.3.14), encoded by B370_RS0112455.
- H2O + UDP-N-acetyl-alpha-D-glucosamine(2-) ⇌ N-acetyl-D-mannosamine + H+ + UDP in the cytosol. UDP-N-acetyl-D-glucosamine 2-epimerase (Hydrolysis) (EC 3.2.1.183, 5.1.3.14, 5.1.3.7), encoded by B370_RS0112455.
- N-acetyl-D-mannosamine + H2O + Phosphoenolpyruvate → N-acetylneuraminate + phosphate in the cytosol. N-acetylneuraminate synthase (EC 2.5.1.56, 4.1.3.19), encoded by B370_RS0112450 or B370_RS0112545 or B370_RS0112445.
- N-acetylneuraminate + CTP → CMP-N-acetyl-beta-neuraminate(2-) + Diphosphate in the cytosol. CMP Sialic Acid Synthase (EC 2.7.7.43), encoded by B370_RS0112540.
- UDP-N-acetyl-alpha-D-glucosamine(2-) ⇌ UDP-N-acetyl-D-galactosamine(2-) in the cytosol. UDP-N-Acetylglucosamine 4-Epimerase (EC 5.1.3.7), encoded by B370_RS0139970 or B370_RS0141225 or B370_RS0122860 or B370_RS0110935 or B370_RS0110895 or B370_RS0112385 or B370_RS0139460 or B370_RS0133580 or B370_RS0133570 or B370_RS0112465.
- (R)-3-Hydroxytetradecanoyl-[acyl-carrier protein] + UDP-N-acetyl-alpha-D-glucosamine(2-) ⇌ acyl carrier protein + UDP-3-O-(3-hydroxytetradecanoyl)-N-acetylglucosamine in the cytosol. UDP-N-acetylglucosamine acyltransferase (EC 2.3.1.129), encoded by B370_RS0107800.
- Phosphoenolpyruvate + UDP-N-acetyl-alpha-D-glucosamine(2-) ⇌ phosphate + UDP-N-acetyl-3-O-(1-carboxyvinyl)-D-glucosamine in the cytosol. UDP-N-acetylglucosamine 1-carboxyvinyltransferase (EC 2.5.1.7), encoded by B370_RS0117760.